Path2Models BMID000000141417: Retinol metabolism
Organism: Chlorobium chlorochromatii (strain CaD3)
3 reactions and 5 genes.
The model assigns no subsystems; reactions are grouped by the KEGG pathway of their KEGG reaction, so a group may be only a fragment of its pathway. Arrows are two-way because the pipeline did not curate directions.

reaction | equation | compartment | EC | gene rule | PMID
MNXR4592_i: retinol:NAD+ oxidoreductase | H(+) + NADH(2-) + retinal <-> all-trans-retinol + NAD(+) | intracellular | 1.1.1.1, 1.1.1.105 | Cag_0888 or Cag_1128 or Cag_1710 | -
MNXR4593_i: retinol: NADP+ oxidoreductase | H(+) + retinal + NADPH <-> all-trans-retinol + NADP(+) | intracellular | 1.1.1.-, 1.1.1.105, 1.1.1.300 | Cag_0888 or Cag_1128 or Cag_1710 | -
MNXR6164_i: retinyl-palmitate palmitohydrolase | H2O + all-trans-retinyl palmitate <-> H(+) + palmitate + all-trans-retinol | intracellular | 3.1.1.-, 3.1.1.1, 3.1.1.13, 3.1.1.21, 3.1.1.3, 3.1.1.64 | MetaCyc_GHBW_1707_MONOMER or MetaCyc_GHBW_1952_MONOMER | -